phospholipid biosynthesis (CL(19:0cycv8c/16:0/19:0cycv8c/17:0cycw7c)) (PW001372)

Organism: Escherichia coli K-12 MG1655
Source: ECMDB

Proteins
1-acyl-sn-glycerol-3-phosphate acyltransferase (plsC, b3018, P26647); Acyl carrier protein (acpP, b1094, P0A6A8); CDP-diacylglycerol--glycerol-3-phosphate 3-phosphatidyltransferase (pgsA, b1912, P0ABF8); CDP-diacylglycerol--serine O-phosphatidyltransferase (pssA, b2585, P23830); Cardiolipin synthase C (clsC, b1046, P75919); Glycerol-3-phosphate acyltransferase (plsB, b4041, P0A7A7); Glycerol-3-phosphate dehydrogenase [NAD(P)+] (gpsA, b3608, P0A6S7); Phosphatidate cytidylyltransferase (cdsA, b0175, P0ABG1); Phosphatidylglycerophosphatase A (pgpA, b0418, P18200); Phosphatidylglycerophosphatase B (pgpB, b1278, P0A924); Phosphatidylserine decarboxylase proenzyme (psd, b4160, P0A8K1)

Metabolites
CDP-DG(19:0cycv8c/16:0); CDP-DG(19:0cycv8c/17:0cycw7c); CL(19:0cycv8c/16:0/19:0cycv8c/17:0cycw7c); Carbon dioxide; Coenzyme A; Cytidine monophosphate; Cytidine triphosphate; DG(19:0cycv8c/16:0/0:0); DG(19:0cycv8c/17:0cycw7c/0:0); DG(19:1(9Z)/18:1(9Z)/0:0); Dihydroxyacetone phosphate; Ethanolamine; Glycerol 3-phosphate; Hydrogen ion; L-Serine; LPA(18:1(9Z)/0:0); NADP; NADPH; Octadecenoyl-CoA (N-C18:1CoA); PE(19:0cycv8c/17:0cycw7c); PG(19:0cycv8c/16:0); PGP(19:0cycv8c/16:0); PS(19:0cycv8c/17:0cycw7c); Phosphate; Pyrophosphate; Stearoyl-CoA; Water

Reactions of these enzymes among the pathway's metabolites
1. Dihydroxyacetone phosphate + Hydrogen Ion + NADPH => NADP + Glycerol 3-phosphate; enzyme: Glycerol-3-phosphate dehydrogenase [NAD(P)+] (gpsA)